Pathway: Lipopolysaccharide biosynthesis - Helicobacter pylori SouthAfrica20
KEGG pathway hpys00540
Organism: Helicobacter pylori SouthAfrica20 (Prokaryotes > Bacteria > Campylobacterota > Helicobacter)
Derived from the reference map by orthology, which does not show that the pathway is active here.
Class: Metabolism > Glycan biosynthesis and metabolism

Lipopolysaccharide (LPS) is the major component of the outer membrane of Gram-negative bacteria consisting of three domains: a hydrophobic anchor called lipid A, a non-repeating core oligosaccharide (OS) and a repetitive glycan polymer called O-antigen or O-polysaccharide (O-PS). The enzymes for the biosynthesis of lipid A are well conserved among Gram-negative bacterial species. The core OS connecting lipid A with O-antigen is divided into inner and outer parts. Five core types, K-12 and R1-R4, are identified in Escherichia coli, with the common inner part composed of Kdo (ketodeoxyoctulosonic acid) and Hep (heptose) residues and the outer part made of various sugar residues. O-antigen is the most variable part used for serotyping of pathogenic Escherichia coli, where about 170 types are known. All three domains are involved in toxicity, pathogenicity, antimicrobial resistance and other activities.

[KDO2-lipid A modification pathway (module M00867, complete in this genome)]
1) H. pylori KDO2-lipid A => 1-Dephospho-KDO2-lipid A. H. pylori KDO2-lipid A + H2O <=> 1-Dephospho-KDO2-lipid A + Orthophosphate (R12201, EC 3.1.3.-). Catalysed by lipid A 1-phosphatase: HPSA20_0030.
2) 1-Dephospho-KDO2-lipid A => 1-PEtN-KDO2-lipid A. Phosphatidylethanolamine + 1-Dephospho-KDO2-lipid A <=> Diacylglycerol + 1-PEtN-KDO2-lipid A (R12202, EC 2.7.8.43). Catalysed by lipid A ethanolaminephosphotransferase: HPSA20_0031.
3) 1-PEtN-KDO2-lipid A => 1-PEtN-KDO-lipid A. 1-PEtN-KDO2-lipid A + H2O <=> 1-PEtN-KDO-lipid A + 3-Deoxy-D-manno-octulosonate (R12219, EC 3.2.1.144). Catalysed by 3-deoxy-D-manno-octulosonic acid-hydrolase: HPSA20_0593; 3-deoxy-D-manno-octulosonic acid-hydrolase: HPSA20_0595.
4) 1-PEtN-KDO-lipid A => 4'-Dephosphorylated 1-PEtN-KDO-lipid A. 1-PEtN-KDO-lipid A + H2O <=> 4'-Dephosphorylated 1-PEtN-KDO-lipid A + Orthophosphate (R12203, EC 3.1.3.-). Catalysed by lipid A 4'-phosphatase: HPSA20_1735.
5) 4'-Dephosphorylated 1-PEtN-KDO-lipid A => H. pylori KDO-lipid A. 4'-Dephosphorylated 1-PEtN-KDO-lipid A + H2O <=> H. pylori KDO-lipid A + (R)-3-(Tetradecanoyloxy)hexadecanoic acid (R12204, EC 3.1.1.-). Catalysed by lipid A 3-O-deacylase: HPSA20_0726.

[KDO2-lipid A biosynthesis, Raetz pathway, LpxL-LpxM type (module M00060, partly present)]
1) UDP-N-acetyl-alpha-D-glucosamine => UDP-3-O-(3-hydroxytetradecanoyl)-N-acetylglucosamine. (3R)-3-Hydroxytetradecanoyl-[acyl-carrier protein] + UDP-N-acetyl-alpha-D-glucosamine <=> Acyl-carrier protein + UDP-3-O-(3-hydroxytetradecanoyl)-N-acetylglucosamine (R04567, EC 2.3.1.129). Catalysed by UDP-N-acetylglucosamine acyltransferase: lpxA (HPSA20_1645).
2) UDP-3-O-(3-hydroxytetradecanoyl)-N-acetylglucosamine => UDP-3-O-(3-hydroxytetradecanoyl)-D-glucosamine. UDP-3-O-(3-hydroxytetradecanoyl)-N-acetylglucosamine + H2O <=> UDP-3-O-(3-hydroxytetradecanoyl)-D-glucosamine + Acetate (R04587, EC 3.5.1.108). Catalysed by UDP-3-O-[3-hydroxymyristoyl] N-acetylglucosamine deacetylase: lpxC (HPSA20_0442).
3) UDP-3-O-(3-hydroxytetradecanoyl)-D-glucosamine => UDP-2,3-bis(3-hydroxytetradecanoyl)glucosamine. UDP-3-O-(3-hydroxytetradecanoyl)-D-glucosamine + (3R)-3-Hydroxytetradecanoyl-[acyl-carrier protein] <=> UDP-2,3-bis(3-hydroxytetradecanoyl)glucosamine + Acyl-carrier protein (R04550, EC 2.3.1.191). Catalysed by UDP-3-O-[3-hydroxymyristoyl] glucosamine N-acyltransferase: lpxD (HPSA20_0216).
4) UDP-2,3-bis(3-hydroxytetradecanoyl)glucosamine => Lipid X. UDP-2,3-bis(3-hydroxytetradecanoyl)glucosamine + H2O <=> UMP + Lipid X (R04549, EC 3.6.1.54). Catalysed by UDP-2,3-diacylglucosamine hydrolase: HPSA20_1091.
5) UDP-2,3-bis(3-hydroxytetradecanoyl)glucosamine + Lipid X => Lipid A disaccharide. UDP-2,3-bis(3-hydroxytetradecanoyl)glucosamine + Lipid X <=> UDP + Lipid A disaccharide (R04606, EC 2.4.1.182). Catalysed by lipid-A-disaccharide synthase: lpxB (HPSA20_0916).
6) Lipid A disaccharide => 2,3,2'3'-Tetrakis(3-hydroxytetradecanoyl)-D-glucosaminyl-1,6-beta-D-glucosamine 1,4'-bisphosphate. ATP + Lipid A disaccharide <=> ADP + 2,3,2'3'-Tetrakis(3-hydroxytetradecanoyl)-D-glucosaminyl-1,6-beta-D-glucosamine 1,4'-bisphosphate (R04657, EC 2.7.1.130). Catalysed by tetraacyldisaccharide 4'-kinase: lpxK (HPSA20_0363).
7) 2,3,2'3'-Tetrakis(3-hydroxytetradecanoyl)-D-glucosaminyl-1,6-beta-D-glucosamine 1,4'-bisphosphate => 3-Deoxy-D-manno-octulosonyl-lipid IV(A). 2,3,2'3'-Tetrakis(3-hydroxytetradecanoyl)-D-glucosaminyl-1,6-beta-D-glucosamine 1,4'-bisphosphate + CMP-3-deoxy-D-manno-octulosonate <=> 3-Deoxy-D-manno-octulosonyl-lipid IV(A) + CMP (R04658, EC 2.4.99.12). Catalysed by 3-deoxy-D-manno-octulosonic-acid transferase: HPSA20_1017.
8) 3-Deoxy-D-manno-octulosonyl-lipid IV(A) => KDO2-lipid IVA. 3-Deoxy-D-manno-octulosonyl-lipid IV(A) + CMP-3-deoxy-D-manno-octulosonate <=> KDO2-lipid IVA + CMP (R05074, EC 2.4.99.13). Catalysed by 3-deoxy-D-manno-octulosonic-acid transferase: HPSA20_1017.
9) KDO2-lipid IVA => Lauroyl-KDO2-lipid IV(A). Dodecanoyl-[acyl-carrier protein] + KDO2-lipid IVA <=> Lauroyl-KDO2-lipid IV(A) + Acyl-carrier protein (R05146, EC 2.3.1.241). Catalysed by Kdo2-lipid IVA lauroyltransferase/acyltransferase: HPSA20_0311.
10) Lauroyl-KDO2-lipid IV(A) => KDO2-lipid A. Reaction R05075. No gene is listed for this step.

[Further reactions]
- KDO2-lipid A => KDO2-lipid A 1-(2-aminoethyl diphosphate). Phosphatidylethanolamine + KDO2-lipid A <=> Diacylglycerol + KDO2-lipid A 1-(2-aminoethyl diphosphate) (R11555, EC 2.7.8.43). Catalysed by lipid A ethanolaminephosphotransferase: HPSA20_0031.
- KDO2-lipid A 1-(2-aminoethyl diphosphate) => KDO2-lipid A 1,4'-bis(2-aminoethyl diphosphate). Phosphatidylethanolamine + KDO2-lipid A 1-(2-aminoethyl diphosphate) <=> Diacylglycerol + KDO2-lipid A 1,4'-bis(2-aminoethyl diphosphate) (R11557, EC 2.7.8.43). Catalysed by lipid A ethanolaminephosphotransferase: HPSA20_0031.
- KDO2-lipid A => 3'-O-Deacylated KDO2-lipid A. KDO2-lipid A + H2O <=> 3'-O-Deacylated KDO2-lipid A + (R)-3-(Tetradecanoyloxy)tetradecanoic acid (R12196, EC 3.1.1.-). Catalysed by lipid A 3-O-deacylase: HPSA20_0726.
- Octadecanoyl-[acyl-carrier protein] + H. pylori KDO2-lipid IVA <=> Stearoyl-KDO2-lipid IVA + Acyl-carrier protein (R12193, EC 2.3.1.-). Catalysed by Kdo2-lipid IVA lauroyltransferase/acyltransferase: HPSA20_0311.
- Stearoyl-KDO2-lipid IVA => H. pylori KDO2-lipid A. Tetradecanoyl-[acp] + Stearoyl-KDO2-lipid IVA <=> H. pylori KDO2-lipid A + Acyl-carrier protein (R12194, EC 2.3.1.-). Catalysed by Kdo2-lipid IVA 3' secondary acyltransferase: HPSA20_0301.
- 3-Deoxy-D-manno-octulosonyl-lipid IV(A) + CMP-3-deoxy-D-manno-octulosonate <=> Di[3-deoxy-D-manno-octulosonyl]-lipid IV(A) + CMP (R06285, EC 2.4.99.13). Catalysed by 3-deoxy-D-manno-octulosonic-acid transferase: HPSA20_1017.

[Other genes on the map]
- rfaC (HPSA20_0310): lipopolysaccharide heptosyltransferase I [K02841; EC 2.4.99.23]
- rfaF (HPSA20_1277): lipopolysaccharide heptosyltransferase II [K02843; EC 2.4.99.24]
- HPSA20_1466: sulfatase family protein [K19353; EC 2.7.8.-]
- HPSA20_1467: sulfatase family protein [K19353; EC 2.7.8.-]
- HPSA20_1704: sulfatase family protein [K19353; EC 2.7.8.-]
- HPSA20_0179: glycosyl transferase 8 family protein [K03279; EC 2.4.1.58]
- HPSA20_1465: glycosyl transferase 8 family protein [K03279; EC 2.4.1.58]

[Compounds on the reference map, across all species]
UDP-N-acetyl-alpha-D-glucosamine; D-Ribulose 5-phosphate; Acyl-carrier protein; D-Arabinose 5-phosphate; 3-Deoxy-D-manno-octulosonate; Octadecanoyl-[acyl-carrier protein]; CMP-3-deoxy-D-manno-octulosonate; 3-Deoxy-D-manno-octulosonate 8-phosphate; UDP-2,3-bis(3-hydroxytetradecanoyl)glucosamine; UDP-3-O-(3-hydroxytetradecanoyl)-N-acetylglucosamine; Lipid X; 2,3,2'3'-Tetrakis(3-hydroxytetradecanoyl)-D-glucosaminyl-1,6-beta-D-glucosamine 1,4'-bisphosphate; Lipid A disaccharide; Dodecanoyl-[acyl-carrier protein]; Sedoheptulose 7-phosphate; Tetradecanoyl-[acp]; UDP-3-O-(3-hydroxytetradecanoyl)-D-glucosamine; 3-Deoxy-D-manno-octulosonyl-lipid IV(A); KDO2-lipid IVA; KDO2-lipid A; Lauroyl-KDO2-lipid IV(A); ADP-D-glycero-beta-D-manno-heptose; ADP-L-glycero-beta-D-manno-heptose; D-glycero-beta-D-manno-Heptose 7-phosphate; D-glycero-beta-D-manno-Heptose 1-phosphate; D-glycero-beta-D-manno-Heptose 1,7-bisphosphate; 4-O-Phospho-alpha-Kdo-(2->6)-lipid IVA; D-glycero-alpha-D-manno-Heptose 7-phosphate; D-glycero-alpha-D-manno-Heptose 1,7-bisphosphate; D-glycero-alpha-D-manno-Heptose 1-phosphate; GDP-D-glycero-alpha-D-manno-heptose; Lipid IIA; alpha-Kdo-(2->4)-alpha-Kdo-(2->6)-[4-P-L-Ara4N]-lipid A; (9Z)-Hexadec-9-enoyl-KDO2-lipid IV(A); KDO2-lipid A 1-diphosphate; PEtN-KDO2-lipid A; KDO2-lipid A 1-(2-aminoethyl diphosphate); KDO2-lipid A 1,4'-bis(2-aminoethyl diphosphate); Lipid IVB; Deacyl-lipid IVB; Deacyl-lipid IVA; H. pylori KDO2-lipid A; Palmitoleoyl-myristoyl-KDO2-lipid A; 3'-O-Deacylated KDO2-lipid A; C16-KDO2-lipid A; 1-Dephospho-KDO2-lipid A; 1-PEtN-KDO2-lipid A; 1-PEtN-KDO-lipid A; 4'-Dephosphorylated 1-PEtN-KDO-lipid A; H. pylori KDO-lipid A; Stearoyl-KDO2-lipid IVA; Lipid IIB; (S)-2-Hydroxymyristate-modified lipid A; H. pylori KDO2-lipid IVA

[Modules complete in this genome]
- KDO2-lipid A biosynthesis, Raetz pathway, non-LpxL-LpxM type (M00866)
- KDO2-lipid A modification pathway (M00867)

[Related pathways]
- Pentose phosphate pathway; Amino sugar and nucleotide sugar metabolism
